Riboflavin, FMN and FAD metabolism in Carboxydothermus hydrogenoformans
Subsystem of Carboxydothermus_hydrogenoformans_Z-2901_SEED_model (yw595/SEED), a genome-scale metabolic model of Carboxydothermus hydrogenoformans. It holds 8 reactions and 5 genes.

1. GTP 7,8-8,9-dihydrolase (pyrophosphate-forming), EC 3.5.4.25
   3 H2O + GTP -> PPi + Formate + H+ + 2,5-Diamino-6-(5'-phosphoribosylamino)-4-pyrimidineone  (cytosol)
   Genes: peg.25

2. 2,5-Diamino-6-hydroxy-4-(5-phosphoribosylamino)-pyrimidine, EC 3.5.4.26
   H2O + H+ + 2,5-Diamino-6-(5'-phosphoribosylamino)-4-pyrimidineone -> NH3 + 5-Amino-6--5-phosphoribosylaminouracil  (cytosol)
   Genes: peg.27

3. 5-amino-6-(5-phosphoribitylamino)uracil:NADP+ 1'-oxidoreductase, EC 1.1.1.193
   NADP + 5-Amino-6--5-phosphoribitylaminouracil <-> NADPH + H+ + 5-Amino-6--5-phosphoribosylaminouracil  (cytosol)
   Genes: peg.27

4. 3,4-Dihydroxy-2-butanone 4-phosphate synthase, EC 4.1.99.12
   D-Ribulose5-phosphate -> Formate + H+ + 3-4-dihydroxy-2-butanone4-phosphate  (cytosol)
   Genes: peg.25

5. 6,7-Dimethyl-8-(1-D-ribityl)lumazine:6,7-dimethyl-8-(1-D-ribityl), EC 2.5.1.78
   4--1-D-Ribitylamino-5-aminouracil + 3-4-dihydroxy-2-butanone4-phosphate <-> 2 H2O + Phosphate + H+ + 6-7-Dimethyl-8--1-D-ribityllumazine  (cytosol)
   Genes: peg.24

6. 6,7-Dimethyl-8-(1-D-ribityl)lumazine:6,7-dimethyl-8-(1-D-ribityl), EC 2.5.1.9
   2 6-7-Dimethyl-8--1-D-ribityllumazine -> Riboflavin + 4--1-D-Ribitylamino-5-aminouracil  (cytosol)
   Genes: peg.26

7. ATP:riboflavin 5'-phosphotransferase, EC 2.7.1.26
   ATP + Riboflavin <-> ADP + FMN  (cytosol)
   Genes: peg.2142

8. ATP:FMN adenylyltransferase, EC 2.7.7.2
   ATP + FMN -> PPi + FAD  (cytosol)
   Genes: peg.2142